filtered-Reactions.tbl (DriesClose/Validation-PaRMMoSaHN): limonene degradation IV (anaerobic)
Organism: an organism or community that the file does not name
24 reactions and 1 gene.

1. 2,5-dioxopentanoate:NADP+ 5-oxidoreductase, EC 1.2.1.3, 1.1.1.70
   H2O + NADP + 2,5-Dioxopentanoate <-> 2 H+ + 2-Oxoglutarate + NADPH  (cytosol)
   Genes: EABAIN_11850

2. Acetaldehyde:NAD+ oxidoreductase, EC 1.2.1.3, 1.1.1.70
   H2O + NAD + Acetaldehyde -> 2 H+ + NADH + Acetate  (cytosol)
   Genes: EABAIN_11850

3. 3-aminopropanal:NAD+ oxidoreductase, EC 1.2.1.3, 1.1.1.70
   2 H+ + NADH + beta-Alanine <-> H2O + NAD + 3-Aminopropanal  (cytosol)
   Genes: EABAIN_11850

4. D-Glyceraldehyde:NAD+ oxidoreductase, EC 1.2.1.3, 1.1.1.70
   H2O + NAD + D-Glyceraldehyde -> 2 H+ + NADH + Glycerate  (cytosol)
   Genes: EABAIN_11850

5. 4-Aminobutyraldehyde:NAD+ oxidoreductase, EC 1.2.1.3, 1.1.1.70
   H2O + NADP + 4-Aminobutanal -> 2 H+ + NADPH + GABA  (cytosol)
   Genes: EABAIN_11850

6. 4-aminobutanal:NAD+ 1-oxidoreductase, EC 1.2.1.3, 1.1.1.70
   H2O + NAD + 4-Aminobutanal -> 2 H+ + NADH + GABA  (cytosol)
   Genes: EABAIN_11850

7. Indole-3-acetaldehyde:NAD+ oxidoreductase, EC 1.2.1.3, 1.1.1.70
   H2O + NAD + Indoleacetaldehyde <-> 2 H+ + NADH + Indoleacetate  (cytosol)
   Genes: EABAIN_11850

8. 2-Propyn-1-al:NAD+ oxidoreductase, EC 1.2.1.3, 1.1.1.70
   H2O + NAD + 2-Propyn-1-al <-> 2 H+ + NADH + Propynoate  (cytosol)
   Genes: EABAIN_11850

9. D-Glucuronolactone:NAD+ oxidoreductase, EC 1.2.1.3, 1.1.1.70
   2 H2O + NAD + Glucurone -> 3 H+ + NADH + D-Glucarate  (cytosol)
   Genes: EABAIN_11850

10. 4-Trimethylammoniobutanal:NAD+ 1-oxidoreductase, EC 1.2.1.3, 1.1.1.70
   H2O + NAD + 4-Trimethylammoniobutanal <-> 2 H+ + NADH + gamma-butyrobetaine  (cytosol)
   Genes: EABAIN_11850

11. 3,4-Dihydroxyphenylacetaldehyde:NAD+ oxidoreductase, EC 1.2.1.3, 1.1.1.70
   H2O + NAD + Protocatechuatealdehyde <-> 2 H+ + NADH + Homoprotocatechuate  (cytosol)
   Genes: EABAIN_11850

12. (S)-Methylmalonate semialdehyde:NAD+ oxidoreductase, EC 1.2.1.3, 1.1.1.70
   H2O + NAD + 3-Oxo-2-methylpropanoate <-> 2 H+ + NADH + Methylmalonate  (cytosol)
   Genes: EABAIN_11850

13. Imidazole acetaldehyde:NAD+ oxidoreductase, EC 1.2.1.3, 1.1.1.70
   H2O + NAD + Imidazole acetaldehyde <-> 2 H+ + NADH + 4-Imidazoleacetate  (cytosol)
   Genes: EABAIN_11850

14. 3alpha,7alpha-Dihydroxy-5beta-cholestan-26-al:NAD+ oxidoreductase, EC 1.2.1.3, 1.1.1.70
   H2O + NAD + 3alpha,7alpha-Dihydroxy-5beta-cholestan-26-al <-> 2 H+ + NADH + 3alpha,7alpha-Dihydroxy-5beta-cholestanate  (cytosol)
   Genes: EABAIN_11850

15. 3,4-Dihydroxymandelaldehyde:NAD+ oxidoreductase, EC 1.2.1.3, 1.1.1.70
   H2O + NAD + 3,4-Dihydroxymandelaldehyde <-> 2 H+ + NADH + Dihydroxymandelic acid  (cytosol)
   Genes: EABAIN_11850

16. 3-Methoxy-4-hydroxyphenylglycolaldehyde:NAD+ oxidoreductase, EC 1.2.1.3, 1.1.1.70
   H2O + NAD + 3-Methoxy-4-hydroxyphenylglycolaldehyde <-> 2 H+ + NADH + Vanillylmandelic acid  (cytosol)
   Genes: EABAIN_11850

17. 5-Hydroxyindoleacetaldehyde:NAD+ oxidoreductase, EC 1.2.1.3, 1.1.1.70
   H2O + NAD + 5-Hydroxyindoleacetaldehyde <-> 2 H+ + NADH + 5-Hydroxyindoleacetate  (cytosol)
   Genes: EABAIN_11850

18. N4-Acetylaminobutanal:NAD+ oxidoreductase, EC 1.2.1.3, 1.1.1.70
   H2O + NAD + N4-Acetylaminobutanal <-> 2 H+ + NADH + 4-Acetamidobutanoate  (cytosol)
   Genes: EABAIN_11850

19. Chloroacetaldehyde:NAD+ oxidoreductase, EC 1.2.1.3, 1.1.1.70
   H2O + NAD + 2-Chloroethanal <-> 2 H+ + NADH + Chloroacetic acid  (cytosol)
   Genes: EABAIN_11850

20. Aldehyde:NAD+ oxidoreductase, EC 1.2.1.3, 1.1.1.70
   H2O + NAD + Perillaldehyde <-> 2 H+ + NADH + Perillic acid  (cytosol)
   Genes: EABAIN_11850

21. 1-octanal dehydrogenase (NAD+), EC 1.2.1.3, 1.1.1.70
   H2O + NAD + octanal <-> 2 H+ + NADH + octanoate  (cytosol)
   Genes: EABAIN_11850

22. aldehyde dehydrogenase, putative / antiquitin, putative, EC 1.2.1.3, 1.1.1.70
   H2O + NADP + Acetaldehyde -> 2 H+ + NADPH + Acetate  (cytosol)
   Genes: EABAIN_11850

23. 3-Butyn-1-al:NAD+ oxidoreductase, EC 1.2.1.3, 1.1.1.70
   H2O + NAD + 3-Butyn-1-al <-> 2 H+ + NADH + 3-Butynoate  (cytosol)
   Genes: EABAIN_11850

24. ALDEHYDE DEHYDROGENASE, EC 1.2.1.3, 1.1.1.70
   H2O + NAD + 2-Oxopropanal -> 2 H+ + Pyruvate + NADH  (cytosol)
   Genes: EABAIN_11850